L_lactis_NZ9000 (DriesClose/Validation-PaRMMoSaHN): pyruvate fermentation to ethanol III
Organism: an organism or community that the file does not name
20 reactions and 7 genes.

1. Ethanol:NAD+ oxidoreductase, EC 1.1.1.1
   NAD + Ethanol <=> H+ + NADH + Acetaldehyde  (cytosol)
   Genes: KDHFCO_04990 or KDHFCO_12640
   KEGG R00754; MetaNetX MNXR95725

2. acetaldehyde:NAD+ oxidoreductase (CoA-acetylating), EC 1.2.1.10
   NAD + CoA + Acetaldehyde <=> H+ + NADH + Acetyl-CoA  (cytosol)
   Genes: KDHFCO_12640
   KEGG R00228; MetaNetX MNXR95210

3. pyruvate ferredoxin oxidoreductase, EC 1.2.7.1
   H+ + CO2 + Acetyl-CoA + 2 Reducedferredoxin <=> Pyruvate + CoA + 2 Oxidizedferredoxin  (cytosol)

4. Glycerol:NAD+ oxidoreductase, EC 1.1.1.1
   NAD + Glycerol <=> H+ + NADH + D-Glyceraldehyde  (cytosol)
   Genes: KDHFCO_01455 or KDHFCO_01865 or KDHFCO_04990 or KDHFCO_06540 or KDHFCO_10675 or KDHFCO_12640
   KEGG R01036; MetaNetX MNXR95709

5. butanal:NAD+ oxidoreductase (CoA-acylating), EC 1.2.1.10
   NAD + CoA + Butanal <=> H+ + NADH + Butyryl-CoA  (cytosol)
   Genes: KDHFCO_12640
   KEGG R01172; MetaNetX MNXR96320

6. Retinol:NAD+ oxidoreductase, EC 1.1.1.1
   NAD + Retinol <=> H+ + NADH + Retinal  (cytosol)
   Genes: KDHFCO_00495 or KDHFCO_04990 or KDHFCO_12640
   KEGG R02124; MetaNetX MNXR103439

7. Propane-1,3-diol:NAD+ 1-oxidoreductase, EC 1.1.1.1
   H+ + NADH + Propanal <=> NAD + Optal  (cytosol)
   Genes: KDHFCO_04990 or KDHFCO_12640
   KEGG R02377; MetaNetX MNXR95727

8. Phenylethylalcohol:NAD+ oxidoreductase, EC 1.1.1.1
   NAD + 2-phenylethanol <=> H+ + NADH + alpha-Tolualdehyde  (cytosol)
   Genes: KDHFCO_04990 or KDHFCO_12640
   KEGG R02611; MetaNetX MNXR95722

9. 4-Hydroxyphenylethanol:NAD+ oxidoreductase, EC 1.1.1.1
   NAD + Tyrosol <=> H+ + NADH + 4-Hydroxyphenylacetaldehyde  (cytosol)
   Genes: KDHFCO_04990 or KDHFCO_12640
   KEGG R04304; MetaNetX MNXR108795

10. rxn03282, EC 1.1.1.1
   NAD + 5beta-Cholestane-3alpha,7alpha,26-triol <=> H+ + NADH + 3alpha,7alpha-Dihydroxy-5beta-cholestan-26-al  (cytosol)
   Genes: KDHFCO_04990 or KDHFCO_12640
   KEGG R04805; MetaNetX MNXR109129

11. 3,4-Dihydroxyphenylethyleneglycol:NAD+ oxidoreductase, EC 1.1.1.1
   NAD + 3,4-Dihydroxyphenylethyleneglycol <=> H+ + NADH + 3,4-Dihydroxymandelaldehyde  (cytosol)
   Genes: KDHFCO_04990 or KDHFCO_12640
   KEGG R04880; MetaNetX MNXR94833

12. 3-Methylbutanol:NAD(P) oxidoreductase, EC 1.1.1.1
   NAD + Isoamyl alcohol <=> H+ + NADH + 3-Methylbutanal  (cytosol)
   Genes: KDHFCO_04990 or KDHFCO_12640
   MetaNetX MNXR95720

13. 1-hydroxymethylnaphthalene:NAD+ oxidoreductase, EC 1.1.1.1
   NAD + 1-Naphthalenemethanol <=> H+ + NADH + 1-Naphthaldehyde  (cytosol)
   Genes: KDHFCO_04990 or KDHFCO_12640
   KEGG R06917; MetaNetX MNXR110642

14. (2-naphthyl)methanol:NAD+ oxidoreductase, EC 1.1.1.1
   NAD + (2-Naphthyl)methanol <=> H+ + NADH + 2-Naphthaldehyde  (cytosol)
   Genes: KDHFCO_04990 or KDHFCO_12640
   KEGG R06927; MetaNetX MNXR110652

15. Trichloroethanol:NAD+ oxidoreductase, EC 1.1.1.1
   H+ + NADH + Chloral hydrate => H2O + NAD + Trichloroethanol  (cytosol)
   Genes: KDHFCO_04990 or KDHFCO_12640
   KEGG R07105; MetaNetX MNXR110813

16. alcophosphamide:NAD+ oxidoreductase, EC 1.1.1.1
   H+ + NADH + Aldophosphamide <=> NAD + Alcophosphamide  (cytosol)
   Genes: KDHFCO_04990 or KDHFCO_12640
   KEGG R08281; MetaNetX MNXR111836

17. 2-phenyl-1,3-propanediol monocarbamate:NAD+ oxidoreductase, EC 1.1.1.1
   NAD + 2-Phenyl-1,3-propanediol monocarbamate <=> H+ + NADH + 3-Carbamoyl-2-phenylpropionaldehyde  (cytosol)
   Genes: KDHFCO_04990 or KDHFCO_12640
   KEGG R08306; MetaNetX MNXR111858

18. 4-hydroxy-5-phenyltetrahydro-1,3-oxazin-2-one:NAD+ oxidoreductase, EC 1.1.1.1
   NAD + 4-Hydroxy-5-phenyltetrahydro-1,3-oxazin-2-one <=> H+ + NADH + 5-Phenyl-1,3-oxazinane-2,4-dione  (cytosol)
   Genes: KDHFCO_04990 or KDHFCO_12640
   KEGG R08310; MetaNetX MNXR111862

19. trans-3-Chloro-2-propene-1-ol:NAD+ oxidoreductase, EC 1.1.1.1
   NAD + trans-3-Chloro-2-propene-1-ol <=> H+ + NADH + 3-Chloroallyl aldehyde  (cytosol)
   Genes: KDHFCO_04990 or KDHFCO_12640
   KEGG R05233; MetaNetX MNXR109409

20. cis-3-Chloro-2-propene-1-ol:NAD+ oxidoreductase, EC 1.1.1.1
   NAD + cis-3-Chloro-2-propene-1-ol <=> H+ + NADH + cis-3-Chloroallyl aldehyde  (cytosol)
   Genes: KDHFCO_04990 or KDHFCO_12640
   KEGG R05234; MetaNetX MNXR109410